Organism: Bos taurus
Category: Metabolic
Propagated by homology from PW020786

Summary
A triglyceride (TG, triacylglycerol, TAG, or triacylglyceride) is an ester derived from glycerol and three fatty acids. Triglycerides are the main constituents of body fat in humans and other animals, as well as vegetable fat. They are also present in the blood to enable the bidirectional transference of adipose fat and blood glucose from the liver, and are a major component of human skin oils (Wikipedia). De novo biosynthesis of triglycerides is also known as the phosphatidic acid pathway, and it is mainly associated with the liver and adipose tissue. All membrane-localized enzymes are coloured dark green in the image. First, dihydroxyacetone phosphate (or glycerone phosphate) from glycolysis is used by the cytosolic enzyme glycerol-3-phosphate dehydrogenase [NAD(+)] to synthesize sn-glycerol 3-phosphate. Second, the mitochondrial outer membrane enzyme glycerol-3-phosphate acyltransferase esterifies an acyl-group to the sn-1 position of sn-glycerol 3-phosphate to form 1-acyl-sn-glycerol 3-phosphate (lysophosphatidic acid or LPA). The next three steps are localized to the endoplasmic reticulum membrane. The enzyme 1-acyl-sn-glycerol-3-phosphate acyltransferase converts LPA into phosphatidic acid (1,2-diacyl-sn-glycerol 3-phosphate) by esterifying an acyl-group to the sn-2 position of the glycerol backbone. Next, magnesium-dependent phosphatidate phosphatase catalyzes the conversion of phosphatidic acid into diacylglycerol. Last, the enzyme diacylglycerol O-acyltransferase synthesizes triacylglycerol from diacylglycerol and a fatty acyl-CoA.

Reactions
1. NADH + Dihydroxyacetone phosphate + Hydrogen Ion => NAD + Glycerol 3-phosphate; enzyme: Glycerol-3-phosphate dehydrogenase [NAD(+)], cytoplasmic (GPD1)
2. Docosanoyl-CoA + Glycerol 3-phosphate => Coenzyme A + LPA(22:0/0:0); enzyme: Dihydroxyacetone phosphate acyltransferase (GNPAT)
3. Transport: LPA(22:0/0:0) [Mitochondrial Outer Membrane] => LPA(22:0/0:0) [Endoplasmic Reticulum Membrane]
4. LPA(22:0/0:0) + Adrenoyl-CoA => Coenzyme A + PA(22:0/22:4(7Z,10Z,13Z,16Z)); enzyme: 1-acyl-sn-glycerol-3-phosphate acyltransferase alpha (AGPAT1)
5. Water + PA(22:0/22:4(7Z,10Z,13Z,16Z)) => DG(22:0/22:4(7Z,10Z,13Z,16Z)/0:0) + Phosphate; enzyme: Lipin 1 (LPIN1)
6. DG(22:0/22:4(7Z,10Z,13Z,16Z)/0:0) + Osbondoyl-CoA => Coenzyme A + TG(22:0/22:4(7Z,10Z,13Z,16Z)/22:5(4Z,7Z,10Z,13Z,16Z)); enzyme: Diacylglycerol O-acyltransferase 1 (DGAT1)

Linked pathways
Glycolysis via Dihydroxyacetone phosphate

Proteins
Glycerol-3-phosphate dehydrogenase [NAD(+)], cytoplasmic (GPD1, Q5EA88); Dihydroxyacetone phosphate acyltransferase (GNPAT, A4IF87); Lipin 1 (LPIN1, E1BPE8); Diacylglycerol O-acyltransferase 1 (DGAT1, Q8MK44); 1-acyl-sn-glycerol-3-phosphate acyltransferase alpha (AGPAT1, Q95JH2)

Metabolites
Adrenoyl-CoA; Coenzyme A; DG(22:0/22:4(7Z,10Z,13Z,16Z)/0:0); Dihydroxyacetone phosphate; Docosanoyl-CoA; Glycerol 3-phosphate; Hydrogen Ion; LPA(22:0/0:0); NAD; NADH; Osbondoyl-CoA; PA(22:0/22:4(7Z,10Z,13Z,16Z)); Phosphate; TG(22:0/22:4(7Z,10Z,13Z,16Z)/22:5(4Z,7Z,10Z,13Z,16Z)); Water

References
PMID 8944226

Pathway: De Novo Triacylglycerol Biosynthesis TG(22:0/22:4(7Z,10Z,13Z,16Z)/22:5(4Z,7Z,10Z,13Z,16Z)) (SMP0077011, PW078027)